Gut microbiome atlas model msp_0200: Lysine degradation
Organism: Anaerostipes caccae (metagenomic species pangenome msp_0200)
7 reactions.
The model file names no subsystems; reactions are grouped by the subsystem or pathway that their identifiers have in BiGG, VMH, KEGG or MetaCyc, so a group may be only a fragment of its pathway.

reaction | equation | compartment | EC | gene rule | PMID
L-Lysine carboxy-lyase | L-Lysine + H+ → CO2 + Cadaverine | cytosol | 4.1.1.18 | - | -
glutarate-semialdehyde:NAD+ oxidoreductase | H2O + NAD + 5-Oxopentanoate → NADH + 2 H+ + Glutarate | cytosol | 1.2.1.20 | - | -
L-3-Aminobutyryl-CoA ammonia-lyase | L-3-Aminobutyryl-CoA → NH3 + Crotonyl-CoA | cytosol | 4.3.1.14 | - | -
Butanoyl-CoA:(acceptor) 2,3-oxidoreductase | NADH + H+ + Crotonyl-CoA → NAD + Butyryl-CoA | cytosol | 1.3.1.44, 1.3.99.2 | - | -
Butanoyl-CoA:acetoacetate CoA-transferase | Butyryl-CoA + Acetoacetate ⇌ Butyrate + Acetoacetyl-CoA | cytosol | 2.8.3.9 | - | -
4-Trimethylammoniobutanal:NAD+ 1-oxidoreductase | H2O + NAD + 4-Trimethylammoniobutanal → NADH + 2 H+ + gamma-butyrobetaine | cytosol | 1.2.1.3, 1.2.1.47 | - | -
5,10-Methylenetetrahydrofolate:glycine hydroxymethyltransferase | Glycine + 4-Trimethylammoniobutanal ⇌ 3-Hydroxy-N6,N6,N6-trimethyl-L-lysine | cytosol | 2.1.2.1, 4.1.2.- | - | -